Amino sugar and nucleotide sugar metabolism in Komagataella pastoris (strain GS115 / ATCC 20864)
Subsystem of Path2Models BMID000000140620, a genome-scale metabolic model of Komagataella pastoris (strain GS115 / ATCC 20864). It holds 24 reactions and 24 genes.
The model assigns no subsystems; reactions are grouped by the KEGG pathway of their KEGG reaction, so a group may be only a fragment of its pathway. Arrows are two-way because the pipeline did not curate directions.

1. N-Acetyl-D-glucosamine 1-phosphate 1,6-phosphomutase, EC 5.4.2.3
   N-acetyl-D-glucosamine 6-phosphate <=> N-acetyl-alpha-D-glucosamine 1-phosphate(2-)  (intracellular)
   Genes: PAS_chr1_1_0067

2. UTP:N-acetyl-alpha-D-glucosamine-1-phosphate uridylyltransferase, EC 2.7.7.23
   H(+) + diphosphate(3-) + UDP-N-acetyl-alpha-D-glucosamine(2-) <=> H(+) + UTP (3-) + N-acetyl-alpha-D-glucosamine 1-phosphate(2-)  (intracellular)
   Genes: PAS_chr3_0676

3. UTP:alpha-D-glucose-1-phosphate uridylyltransferase, EC 2.7.7.9
   H(+) + diphosphate(3-) + UDP-D-glucose(2-) <=> H(+) + UTP (3-) + alpha-D-glucose 1-phosphate(2-)  (intracellular)
   Genes: PAS_chr1_3_0122

4. alpha-D-Glucose 1-phosphate 1,6-phosphomutase, EC 5.4.2.10, 5.4.2.2, 5.4.2.5, 5.4.2.6, 5.4.2.8
   alpha-D-glucose 6-phosphate(2-) <=> alpha-D-glucose 1-phosphate(2-)  (intracellular)
   Genes: PAS_chr1_4_0264 or PAS_chr2_1_0771

5. acetyl-CoA:D-glucosamine-6-phosphate N-acetyltransferase, EC 2.3.1.4
   H(+) + CoA + N-acetyl-D-glucosamine 6-phosphate <=> acetyl-CoA(4-) + 2-ammonio-2-deoxy-D-glucopyranose 6-phosphate(1-)  (intracellular)
   Genes: PAS_chr4_0060

6. L-glutamine:D-fructose-6-phosphate isomerase (deaminating), EC 2.6.1.16
   L-glutamine zwitterion + beta-D-fructofuranose 6-phosphate(2-) <=> 2-ammonio-2-deoxy-D-glucopyranose 6-phosphate(1-) + L-glutamate  (intracellular)
   Genes: PAS_chr2_1_0626

7. ATP:D-glucosamine 6-phosphotransferase, EC 2.7.1.1, 2.7.1.59, 2.7.1.8
   H(+) + 2-ammonio-2-deoxy-D-glucopyranose 6-phosphate(1-) + ADP <=> ATP + 2-ammonio-2-deoxy-D-glucopyranose  (intracellular)
   Genes: PAS_chr1_4_0447 or PAS_chr1_4_0561 or PAS_chr3_1192 or PAS_chr4_0624

8. D-glucosamine-6-phosphate aminohydrolase (ketol isomerizing), EC 3.5.99.6
   H2O + 2-ammonio-2-deoxy-D-glucopyranose 6-phosphate(1-) <=> NH4(+) + beta-D-fructofuranose 6-phosphate(2-)  (intracellular)
   Genes: PAS_chr2_1_0626

9. alpha-D-Glucose 6-phosphate ketol-isomerase, EC 5.3.1.9
   beta-D-fructofuranose 6-phosphate(2-) <=> alpha-D-glucose 6-phosphate(2-)  (intracellular)
   Genes: PAS_chr3_0456

10. ATP:alpha-D-glucose 6-phosphotransferase, EC 2.7.1.1, 2.7.1.2
   H(+) + alpha-D-glucose 6-phosphate(2-) + ADP <=> ATP + alpha-D-glucose  (intracellular)
   Genes: PAS_chr1_4_0447 or PAS_chr1_4_0561 or PAS_chr3_1192 or PAS_chr4_0624

11. Polyphosphate:D-glucose 6-phosphotransferase, EC 2.7.1.63
   an oligophosphate + alpha-D-glucose <=> an oligophosphate + alpha-D-glucose 6-phosphate(2-)  (intracellular)
   Genes: PAS_chr1_4_0447 or PAS_chr1_4_0561 or PAS_chr3_1192 or PAS_chr4_0624

12. ATP:D-fructose 6-phosphotransferase, EC 2.7.1.1, 2.7.1.4
   H(+) + ADP + beta-D-fructofuranose 6-phosphate(2-) <=> beta-D-fructofuranose + ATP  (intracellular)
   Genes: PAS_chr1_4_0447 or PAS_chr1_4_0561 or PAS_chr3_1192 or PAS_chr4_0624

13. D-mannose-6-phosphate aldose-ketose-isomerase, EC 5.3.1.8
   beta-D-fructofuranose 6-phosphate(2-) <=> D-mannopyranose 6-phosphate(2-)  (intracellular)
   Genes: PAS_chr3_1115

14. ATP:D-mannose 6-phosphotransferase, EC 2.7.1.1, 2.7.1.7
   H(+) + D-mannopyranose 6-phosphate(2-) + ADP <=> D-mannopyranose + ATP  (intracellular)
   Genes: PAS_chr1_4_0447 or PAS_chr1_4_0561 or PAS_chr3_1192 or PAS_chr4_0624

15. Protein-N(pai)-phosphohistidine:sugar N(pai)-phosphotransferase, EC 2.7.1.69
   2 H(+) + D-mannopyranose 6-phosphate(2-) + Protein histidine <=> D-mannopyranose + Protein N(pi)-phospho-L-histidine  (intracellular)
   Genes: PAS_chr1_4_0447 or PAS_chr1_4_0561 or PAS_chr3_1192 or PAS_chr4_0624

16. D-mannose 6-phosphate 1,6-phosphomutase, EC 5.4.2.8
   alpha-D-mannose 1-phosphate(2-) <=> D-mannopyranose 6-phosphate(2-)  (intracellular)
   Genes: PAS_chr2_2_0053

17. N-Acetyl-D-glucosamine-6-phosphate amidohydrolase, EC 3.5.1.25
   H2O + N-acetyl-D-glucosamine 6-phosphate <=> acetate + 2-ammonio-2-deoxy-D-glucopyranose 6-phosphate(1-)  (intracellular)
   Genes: PAS_chr4_0060

18. Chitin amidohydrolase, EC 3.5.1.41
   H2O + chitin <=> acetate + chitosan  (intracellular)
   Genes: PAS_chr1_1_0103

19. NADH:ferricytochrome-b5 oxidoreductase, EC 1.6.2.2
   2 ferrocytochrome b5 + NAD(+) <=> NADH(2-) + 2 ferricytochrome b5  (intracellular)
   Genes: PAS_chr2_1_0199 or PAS_chr4_0149 or PAS_chr4_0737

20. GTP:alpha-D-mannose-1-phosphate guanylyltransferase, EC 2.7.7.13
   H(+) + GTP + alpha-D-mannose 1-phosphate(2-) <=> diphosphate(3-) + GDP-alpha-D-mannose  (intracellular)
   Genes: PAS_chr2_1_0093 or PAS_chr3_0870

21. GDP:D-mannose-1-phosphate guanylyltransferase, EC 2.7.7.22
   H(+) + GDP-alpha-D-mannose + phosphate <=> H(+) + GDP(2-) + alpha-D-mannose 1-phosphate(2-)  (intracellular)
   Genes: PAS_chr2_1_0093 or PAS_chr3_0870

22. [1,4-(N-Acetyl-beta-D-glucosaminyl)]n glycanohydrolase, EC 3.2.1.14
   H2O + chitin <=> N-acetyl-D-glucosaminide + chitin  (intracellular)
   Genes: PAS_chr3_0107

23. D-Mannitol:NAD+ 2-oxidoreductase, EC 3.2.1.14
   H2O + chitin <=> N-acetyl-D-glucosamine + chitin  (intracellular)
   Genes: PAS_chr3_0107

24. UDP-N-acetyl-D-glucosamine:chitin 4-beta-N-acetylglucosaminyl-transferase, EC 2.4.1.16
   UDP + chitin <=> UDP-N-acetyl-alpha-D-glucosamine(2-) + chitin  (intracellular)
   Genes: PAS_chr1_1_0393 or PAS_chr2_1_0065 or PAS_chr2_2_0094